One subsystem of 154288.73 (emmamglass/ProbioticsAndWomensHealth), a genome-scale metabolic model of Turicibacter sanguinis: 17 reactions and 26 genes.
The model file names no subsystems; reactions are grouped by the subsystem or pathway that their identifiers have in BiGG, VMH, KEGG or MetaCyc, so a group may be only a fragment of its pathway.
Identifiers like wsu:WS2064 are KEGG genes, often of other species, which seem to stand in for this genome's matching genes.

1. Amino-Acid N-Acetyltransferase, EC 2.3.1.1
   Acetyl-CoA + L-Glutamate -> N-Acetyl-L-glutamate + CoA + H+  (cytosol)
   Genes: wsu:WS2064 or plut:EI981_21390 or apak:AP3564_01345 or pbut:DTO10_04795 or ade:Adeh_1022 or meh:M301_2407

2. Proline Racemase, EC 5.1.1.4
   L-Proline -> D-Proline  (cytosol)
   Genes: apra:G3A50_21160

3. Urea-1-carboxylate amidohydrolase, EC 3.5.1.54
   Allophanate + H2O + 3 H+ -> 2 CO2 + 2 NH3  (cytosol)
   Genes: ndp:E2C04_14660

4. 1-pyrroline-5-carboxylate reductase, EC 1.5.1.2
   NADP + L-Proline <-> 1-Pyrroline-5-carboxylate + NADPH + 2 H+  (cytosol)
   Genes: fpla:A4U99_07255 or tsg:HLK68_06385

5. 1-pyrroline-5-carboxylate reductase, EC 1.5.1.2
   NAD + L-Proline <-> NADH + 2 H+ + 1-Pyrroline-5-carboxylate  (cytosol)
   Genes: fpla:A4U99_07255 or tsg:HLK68_06385

6. HPROa, EC 1.5.1.2
   trans-4-Hydroxy-L-proline + NAD <-> 3-Hydroxy-L-1-pyrroline-5-carboxylate + NADH + 2 H+  (cytosol)
   Genes: fpla:A4U99_07255 or tsg:HLK68_06385

7. L-hydroxyproline dehydrogenase (NADP), EC 1.5.1.2
   NADP + trans-4-Hydroxy-L-proline <-> NADPH + 2 H+ + 3-Hydroxy-L-1-pyrroline-5-carboxylate  (cytosol)
   Genes: fpla:A4U99_07255 or tsg:HLK68_06385

8. Carbamoyl-phosphate:L-ornithine carbamoyltransferase, EC 2.1.3.3
   Ornithine + Carbamoylphosphate -> Citrulline + Phosphate + H+  (cytosol)
   Genes: rgn:RGna_12855

9. rxn05124, EC 1.4.3.-, 1.4.3.M3
   gamma-L-Glutamylputrescine + H2O + O2 -> gamma-glutamyl-gamma-butyraldehyde + NH3 + H2O2  (cytosol)
   Genes: btt:HD73_0482 or pkc:PKB_2318

10. 4-Guanidinobutanamide amidohydrolase, EC 3.5.1.4
   4-Guanidinobutanamide + H2O -> 4-Guanidinobutanoate + NH3  (cytosol)
   Genes: vei:Veis_0353 or lagg:B0E33_10030

11. N4-Acetylaminobutanal:NAD+ oxidoreductase, EC 1.2.1.3
   N4-Acetylaminobutanal + H2O + NAD <-> 4-Acetamidobutanoate + NADH + 2 H+  (cytosol)
   Genes: tsg:HLK68_13975

12. 4-Aminobutyraldehyde:NAD+ oxidoreductase, EC 1.2.1.3
   4-Aminobutanal + H2O + NADP <-> GABA + NADPH + 2 H+  (cytosol)
   Genes: tsg:HLK68_13975

13. 1-pyrroline dehydrogenase, EC 1.2.1.-, 1.2.1.19, 1.2.1.3
   H2O + NAD + 4-Aminobutanal <-> NADH + 2 H+ + GABA  (cytosol)
   Genes: tsg:HLK68_13975

14. ARGDC, EC 4.1.1.19
   L-Arginine + H+ <-> CO2 + Agmatine  (cytosol)
   Genes: tsg:HLK68_12705

15. Agmatinase, EC 3.5.3.11
   Agmatine + H2O -> Urea + Putrescine  (cytosol)
   Genes: tsg:HLK68_12690

16. Acetyl-Coa:Putrescine N-Acetyltransferase, EC 2.3.1.57
   Acetyl-CoA + Putrescine -> N-Acetylputrescine + CoA + H+  (cytosol)
   Genes: crs:FQB35_15200 or hall:LC1Hm_2442 or bli:BL00579 or sje:AAV35_000985 or bsl:A7A1_0807 or tsg:HLK68_04520 or pnu:Pnuc_1664

17. Ornithine Decarboxylase, EC 4.1.1.17
   Ornithine + H+ -> CO2 + Putrescine  (cytosol)
   Genes: nsh:GXM_10276

Subsystem: Arginine and proline metabolism